Porphyrin and chlorophyll metabolism in Secundilactobacillus similis DSM 23365 = JCM 2765
Subsystem of Lactobacillus similis DSM 23365 = JCM 2765 (Tjmoutinho/Lactobacillus), a genome-scale metabolic model of Secundilactobacillus similis DSM 23365 = JCM 2765. It holds 31 reactions and 16 genes.
The model file names no subsystems; reactions are grouped by the subsystem or pathway that their identifiers have in BiGG, VMH, KEGG or MetaCyc, so a group may be only a fragment of its pathway.

1. 5-aminolevulinate hydro-lyase (adding 5-aminolevulinate and cyclizing; porphobilinogen-forming), EC 4.2.1.24
   2 5-Aminolevulinate => 2 H2O + H+ + Porphobilinogen  (cytosol)
   Genes: 1423804_._4_._peg_._3131

2. porphobilinogen:(4-[2-carboxyethyl]-3-[carboxymethyl]pyrrol-2-yl)methyltransferase (hydrolysing), EC 2.5.1.61, 4.3.1.8
   H2O + 4 Porphobilinogen => 4 NH3 + Hydroxymethylbilane  (cytosol)
   Genes: 1423804_._4_._peg_._3132

3. Hydroxymethylbilane hydro-lyase(cyclizing), EC 4.2.1.75
   Hydroxymethylbilane <=> H2O + UroporphyrinogenIII  (cytosol)
   Genes: 1423804_._4_._peg_._3138

4. L-threonine-O-3-phosphate carboxy-lyase, EC 4.1.1.81
   H+ + L-Threonine phosphate <=> CO2 + (R)-1-Aminopropan-2-yl phosphate  (cytosol)
   Genes: 1423804_._4_._peg_._3149

5. adenosylcobyric acid:(R)-1-aminopropan-2-yl phosphate ligase, EC 6.3.1.10
   ATP + (R)-1-Aminopropan-2-yl phosphate + Adenosylcobyric acid <=> ADP + Phosphate + H+ + Adenosyl cobinamide phosphate  (cytosol)
   Genes: 1423804_._4_._peg_._3147

6. Adenosyl cobinamide kinase, EC 2.7.1.156
   ATP + Adenosyl cobinamide <=> ADP + H+ + Adenosyl cobinamide phosphate  (cytosol)
   Genes: 1423804_._4_._peg_._3128 or 1423804_._4_._peg_._215

7. Adenosyl cobinamide phosphate guanyltransferase, EC 2.7.7.62
   GTP + Adenosyl cobinamide phosphate <=> PPi + H+ + Adenosylcobinamide-GDP  (cytosol)
   Genes: 1423804_._4_._peg_._3128

8. Adenosylcobalamin 5'-phosphate synthase, EC 2.7.8.26
   alpha-Ribazole + Adenosylcobinamide-GDP <=> H+ + GMP + Calomide  (cytosol)
   Genes: 1423804_._4_._peg_._3127

9. rxn04413, EC 2.7.1.156
   GTP + Adenosyl cobinamide <=> GDP + H+ + Adenosyl cobinamide phosphate  (cytosol)
   Genes: 1423804_._4_._peg_._3128 or 1423804_._4_._peg_._215

10. adenosylcobyric acid synthase (glutamine-hydrolysing), EC 6.3.5.10
   4 H2O + 4 ATP + 4 L-Glutamine + Adenosyl cobyrinate diamide <=> 4 ADP + 4 Phosphate + 4 L-Glutamate + 4 H+ + Adenosylcobyric acid  (cytosol)
   Genes: 1423804_._4_._peg_._3135

11. L-Glutamate:tRNA(Glu) ligase (AMP-forming), EC 6.1.1.17, 6.1.1.24
   ATP + L-Glutamate + tRNA-Glu => PPi + AMP + H+ + L-Glutamyl-tRNA-Glu  (cytosol)
   Genes: 1423804_._4_._peg_._1046

12. L-glutamate-semialdehyde: NADP+ oxidoreductase(L-glutamyl-tRNA(Glu)-forming), EC 1.2.1.70
   NADPH + H+ + L-Glutamyl-tRNA-Glu <=> NADP + L-Glutamate1-semialdehyde + tRNA-Glu  (cytosol)
   Genes: 1423804_._4_._peg_._3133

13. cobyrinate:L-glutamine amido-ligase (ADP-forming), EC 6.3.5.11
   2 H2O + 2 ATP + 2 L-Glutamine + Cobyrinate <=> 2 ADP + 2 Phosphate + 2 L-Glutamate + 2 H+ + Cob(II)yrinate diamide  (cytosol)
   Genes: 1423804_._4_._peg_._3374

14. adenosylcobyric acid:(R)-1-aminopropan-2-ol ligase (ADP-forming), EC 6.3.1.10
   ATP + 1-Aminopropan-2-ol + Adenosylcobyric acid <=> ADP + Phosphate + H+ + Adenosyl cobinamide  (cytosol)
   Genes: 1423804_._4_._peg_._3147

15. precorrin-8X methylmutase, EC 5.4.1.2, 5.4.99.60
   2 H+ + Cobalt-precorrin 8 <=> Cobyrinate  (cytosol)
   Genes: 1423804_._4_._peg_._1688

16. Nicotinate-nucleotide:dimethylbenzimidazole phospho-D-ribosyltransferase, EC 2.4.2.21
   Nicotinate ribonucleotide + Dimethylbenzimidazole <=> H+ + Niacin + alpha-Ribazole 5'-phosphate  (cytosol)
   Genes: 1423804_._4_._peg_._2666 or 1423804_._4_._peg_._2752

17. alpha-ribazole 5-phosphate phosphatase, EC 3.1.3.73
   H2O + alpha-Ribazole 5'-phosphate => Phosphate + alpha-Ribazole  (cytosol)

18. Precorrin 8X 11,12-methylmutase, EC 5.4.1.2, 5.4.99.61
   3 H+ + Precorrin 8 <=> Hydrogenobyrinate  (cytosol)
   Genes: 1423804_._4_._peg_._1688

19. protoheme ferro-lyase (protoporphyrin-forming), EC 4.99.1.1
   Heme + 2 H+ => Protoporphyrin + Fe2+  (cytosol)

20. Protoporphyrinogen-IX:oxygen oxidoreductase, EC 1.3.3.4
   6 H2O + 2 Protoporphyrin => 3 O2 + 2 ProtoporphyrinogenIX  (cytosol)

21. Coproporphyrinogen:oxygen oxidoreductase(decarboxylating), EC 1.3.3.3
   2 H2O + 2 CO2 + ProtoporphyrinogenIX => O2 + 2 H+ + CoproporphyrinogenIII  (cytosol)

22. Uroporphyrinogen-III carboxy-lyase, EC 4.1.1.37
   4 CO2 + CoproporphyrinogenIII => 4 H+ + UroporphyrinogenIII  (cytosol)

23. S-Adenosyl-L-methionine:uroporphyrin-III C-methyltransferase, EC 4.99.1.4
   Sirohydrochlorin + Fe2+ => 2 H+ + Siroheme  (cytosol)

24. precorrin-6A reductase, EC 1.3.1.54
   NADP + Cobalt-precorrin 6B => NADPH + H+ + Cobalt-precorrin 6  (cytosol)

25. cobalt-precorrin-4 methyltransferase, EC 2.1.1.133
   S-Adenosyl-homocysteine + H+ + Cobalt-precorrin 5 => S-Adenosyl-L-methionine + Cobalt-precorrin 4  (cytosol)

26. precorrin-3B C17-methyltransferase, EC 2.1.1.131
   S-Adenosyl-homocysteine + Cobalt-precorrin 4 => S-Adenosyl-L-methionine + Cobalt-precorrin 3  (cytosol)

27. ATP:L-threonine O-phosphotransferase, EC 2.7.1.-, 2.7.1.177
   ADP + H+ + L-Threonine phosphate => ATP + L-Threonine  (cytosol)

28. ATP:cobinamide Cobeta-adenosyltransferase, EC 2.5.1.17
   ATP + H+ + Cobinamide => Triphosphate + Adenosyl cobinamide  (cytosol)

29. ATP:cob(I)yrinic acid-a,c-diamide Cobeta-adenosyltransferase, EC 2.5.1.17
   Triphosphate + Adenosyl cobyrinate diamide => ATP + H+ + Cob(I)yrinate diamide  (cytosol)

30. S-Adenosyl-L-methionine:uroporphyrin-III C-methyltransferase, EC 1.3.1.76
   NAD + Precorrin 2 => NADH + 2 H+ + Sirohydrochlorin  (cytosol)

31. sirohydrochlorin cobalt-lyase, EC 4.99.1.3
   Co2+ + Sirohydrochlorin <=> 2 H+ + Cobalt-precorrin 2  (cytosol)
   Genes: 1423804_._4_._peg_._3137